One subsystem of AGORA2 Eisenbergiella nov ERR2221178, a genome-scale metabolic model of Eisenbergiella nov ERR2221178, version 2.01: 6 reactions and 6 genes.

reaction | equation | compartment | EC | gene rule | PMID
N-acetyl-L,L-diaminopimelate deacetylase | Water + N6-Acetyl-LL-2,6-diaminoheptanedioate <-> LL-2,6-Diaminoheptanedioate + Acetate | cytosol | 3.5.1.47 | ERR2221178.contigs.RAST.CDS.2455 | -
L,L-diaminopimelate aminotransferase | LL-2,6-Diaminoheptanedioate + 2-Oxoglutarate <-> L-glutamate + Water + proton + 2,3,4,5-Tetrahydrodipicolinate | cytosol | 2.6.1.83 | ERR2221178.contigs.RAST.CDS.2373 | -
diaminopimelate epimerase | LL-2,6-Diaminoheptanedioate <-> meso-2,6-Diaminoheptanedioate | cytosol | 5.1.1.7 | ERR2221178.contigs.RAST.CDS.2374 | -
diaminopimelate decarboxylase | meso-2,6-Diaminoheptanedioate + proton -> Carbon dioxide + L-lysine | cytosol | 4.1.1.20 | ERR2221178.contigs.RAST.CDS.4570 or ERR2221178.contigs.RAST.CDS.6506 | -
Lysine 2,3-aminomutase (EC 5.4.3.2) | L-lysine <-> (3S)-3,6-Diaminohexanoate | cytosol | 5.4.3.2 | ERR2221178.contigs.RAST.CDS.2827 | -
L-2-Amino-6-oxopimelate conversion to 2,3,4,5-Tetrahydrodipicolinate (spontaneous) | L-2-Amino-6-oxopimelate -> Water + proton + 2,3,4,5-Tetrahydrodipicolinate | cytosol | - | - | -

Genes: ERR2221178.contigs.RAST.CDS.2373, ERR2221178.contigs.RAST.CDS.2455, ERR2221178.contigs.RAST.CDS.4570, ERR2221178.contigs.RAST.CDS.6506, ERR2221178.contigs.RAST.CDS.2374, ERR2221178.contigs.RAST.CDS.2827

Subsystem: Lysine metabolism